One subsystem of Lactobacillus panis DSM 6035 (Tjmoutinho/Lactobacillus), a genome-scale metabolic model of Limosilactobacillus panis DSM 6035: 13 reactions and 16 genes.
The model file names no subsystems; reactions are grouped by the subsystem or pathway that their identifiers have in BiGG, VMH, KEGG or MetaCyc, so a group may be only a fragment of its pathway.

reaction | equation | compartment | EC | gene rule | PMID
Methylthioadenosine methylthioribohydrolase | H2O + 5-Methylthioadenosine <-> Adenine + 5-Methylthio-D-ribose | cytosol | 3.2.2.16, 3.2.2.9 | 1423782_._3_._peg_._1121 and 1423782_._3_._peg_._1121 | -
S-Adenosyl-L-homocysteine homocysteinylribohydrolase | H2O + S-Adenosyl-homocysteine <-> Adenine + S-Ribosylhomocysteine | cytosol | 3.2.2.9 | 1423782_._3_._peg_._1121 and 1423782_._3_._peg_._1121 | -
O-acetyl-L-homoserine acetate-lyase (L-homocysteine forming) | H2S2O3 + O-Acetyl-L-homoserine + trdrd -> Acetate + H+ + Sulfite + Homocysteine + trdox | cytosol | - | 1423782_._3_._peg_._1847 or 1423782_._3_._peg_._1925 | -
O-Acetyl-L-homoserine succinate-lyase (adding cysteine) | L-Cysteine + O-Acetyl-L-homoserine <-> Acetate + H+ + Cystathionine | cytosol | 2.5.1.48 | 1423782_._3_._peg_._1847 | -
5-Methyltetrahydropteroyltri-L-glutamate:L-homocysteine S-methyltransferase | Homocysteine + 5-Methyltetrahydropteroyltri-L-glutamate <-> L-Methionine + Tetrahydropteroyltri-L-glutamate | cytosol | 2.1.1.14 | 1423782_._3_._peg_._1698 | -
ATP:L-methionine S-adenosyltransferase | H2O + ATP + L-Methionine -> Phosphate + PPi + S-Adenosyl-L-methionine + H+ | cytosol | 2.5.1.6 | 1423782_._3_._peg_._251 | -
2-keto-4-methylthiobutyrate transamination | L-Glutamate + 4-methylthio 2-oxobutyrate <-> 2-Oxoglutarate + L-Methionine | cytosol | 2.6.1.5, 2.6.1.57 | 1423782_._3_._peg_._108 or 1423782_._3_._peg_._1140 or 1423782_._3_._peg_._1548 | -
L-Cysteine hydrogen-sulfide-lyase (deaminating; pyruvate-forming) | H2O + L-Cysteine -> NH3 + Pyruvate + H+ + H2S | cytosol | 4.1.99.1, 4.4.1.1, 4.4.1.28 | 1423782_._3_._peg_._1848 | -
O4-succinyl-L-homoserine:hydrogen sulfide S-(3-amino-3-carboxypropyl)transferase | H2S + O-Succinyl-L-homoserine -> Succinate + Homocysteine | cytosol | 2.5.1.-, 2.5.1.48 | 1423782_._3_._peg_._1925 | -
O-acetyl-L-homoserine:hydrogen sulfide S-(3-amino-3-carboxypropyl)transferase | H2S + O-Acetyl-L-homoserine -> Acetate + Homocysteine | cytosol | 2.5.1.49, 4.2.99.10 | 1423782_._3_._peg_._1847 or 1423782_._3_._peg_._1925 | -
3-Mercaptolactate:NAD+ oxidoreductase | NAD + 3-Mercaptolactate <-> NADH + H+ + Mercaptopyruvate | cytosol | 1.1.1.27 | 1423782_._3_._peg_._1596 or 1423782_._3_._peg_._1859 or 1423782_._3_._peg_._1937 or 1423782_._3_._peg_._301 or 1423782_._3_._peg_._657 or 1423782_._3_._peg_._895 | -
Succinyl-CoA:L-homoserine O-succinyltransferase | Succinyl-CoA + L-Homoserine -> CoA + O-Succinyl-L-homoserine | cytosol | 2.3.1.46 | 1423782_._3_._peg_._1924 | -
O-Succinyl-L-homoserine succinate-lyase (deaminating; 2-oxobutanoate-forming) | H2O + O-Succinyl-L-homoserine -> NH3 + Succinate + H+ + 2-Oxobutyrate | cytosol | 2.5.1.48, 4.3.1.- | 1423782_._3_._peg_._1847 | -

Subsystem: Cysteine and methionine metabolism